One subsystem of ecModel (SysBioChalmers/EnzymeConstrained_humanModels), a genome-scale metabolic model of Homo sapiens: 1014 reactions and 56 genes (part 5 of 7).

reaction | equation | compartment | EC | gene rule | PMID
Acyl Coenzyme A Oxidase (No1) | 4-cis-decenoyl-CoA [mitochondria] + O2 [mitochondria] + 12.8601 prot_Q15067 [extracellular] -> 2-trans-4-cis-decadienoyl-CoA [mitochondria] + H2O2 [mitochondria] | several | - | ACOX1 | -
Reduction (C10:2->C10:1), Mitochondrial (No1) | 2-trans-4-cis-decadienoyl-CoA [mitochondria] + H+ [mitochondria] + NADPH [mitochondria] + 2.924e-05 prot_Q16698 [extracellular] -> NADP+ [mitochondria] + trans-3-decenoyl-CoA [mitochondria] | several | - | DECR1 | -
Beta Oxidation of Fatty Acid (No2) | 6.825e-06 prot_P16219 [extracellular] + pmet_FAOXC2031836m [mitochondria] -> acetyl-CoA [mitochondria] + FADH2 [mitochondria] + gamma-linolenoyl-CoA [mitochondria] + H+ [mitochondria] + NADH [mitochondria] | several | - | ACADS | -
Beta Oxidation Fatty Acid (arm) | (8Z,11Z,14Z,17Z)-eicosatetraenoyl-CoA + CoA + FAD + H2O + NAD+ -> pmet_FAOXC204184m | mitochondria | - | ACADM or ACADS | -
Beta Oxidation Fatty Acid (No1) | 1.4468e-05 prot_P11310 [extracellular] + pmet_FAOXC204184m [mitochondria] -> (6Z,9Z,12Z,15Z)-octadecatetraenoyl-CoA [mitochondria] + acetyl-CoA [mitochondria] + FADH2 [mitochondria] + H+ [mitochondria] + NADH [mitochondria] | several | - | ACADM | -
Beta Oxidation of Fatty Acid (arm) | (6Z,9Z,12Z,15Z)-octadecatetraenoyl-CoA + 5 CoA + FAD + 5 H2O + 5 NAD+ -> pmet_FAOXC18480m | mitochondria | - | ACADM or ACADS | -
Beta Oxidation of Fatty Acid (No1) | 1.4468e-05 prot_P11310 [extracellular] + pmet_FAOXC18480m [mitochondria] -> 5 acetyl-CoA [mitochondria] + FADH2 [mitochondria] + 5 H+ [mitochondria] + 5 NADH [mitochondria] + octanoyl-CoA [mitochondria] | several | - | ACADM | -
Beta Oxidation of Fatty Acid (No2) | 6.825e-06 prot_P16219 [extracellular] + pmet_FAOXC18480m [mitochondria] -> 5 acetyl-CoA [mitochondria] + FADH2 [mitochondria] + 5 H+ [mitochondria] + 5 NADH [mitochondria] + octanoyl-CoA [mitochondria] | several | - | ACADS | -
Fatty Acid Beta Oxidation (C18:4->C16:4), Mitochondrial (No1) | (6Z,9Z,12Z,15Z)-octadecatetraenoyl-CoA [mitochondria] + CoA [mitochondria] + FAD [mitochondria] + H2O [mitochondria] + NAD+ [mitochondria] + 6.825e-06 prot_P49748 [extracellular] + 6.825e-06 prot_P40939 [extracellular] + 6.825e-06 prot_P55084 [extracellular] -> acetyl-CoA [mitochondria] + FADH2 [mitochondria] + H+ [mitochondria] + NADH [mitochondria] + 4,7,10,13-Hexadecatetraenoyl Coenzyme A [mitochondria] | several | - | ACADVL and HADHA and HADHB | -
Fatty Acid Beta Oxidation (C16:4->C16:5), Mitochondrial (No1) | FAD [mitochondria] + 4,7,10,13-Hexadecatetraenoyl Coenzyme A [mitochondria] + 6.825e-06 prot_P49748 [extracellular] -> FADH2 [mitochondria] + 2,4,7,10,13-Hexadecapentaenoyl Coenzyme A [mitochondria] | several | - | ACADVL | -
Fatty Acid Beta Oxidation (C16:5->C16:4), Mitochondrial (No1) | H+ [mitochondria] + NADPH [mitochondria] + 2,4,7,10,13-Hexadecapentaenoyl Coenzyme A [mitochondria] + 2.924e-05 prot_Q16698 [extracellular] -> NADP+ [mitochondria] + 3,7,10,13-Hexadecatetraenoyl Coenzyme A [mitochondria] | several | - | DECR1 | -
Isomerization (C16:4), Mitochondrial (No1) | 3,7,10,13-Hexadecatetraenoyl Coenzyme A [mitochondria] + 1.0175e-05 prot_P42126 [extracellular] -> 2,7,10,13-Hexadecatetraenoyl Coenzyme A [mitochondria] | several | - | ECI1 | -
Fatty Acid Beta Oxidation (C16:4->C14:3), Mitochondrial (No1) | CoA [mitochondria] + H2O [mitochondria] + NAD+ [mitochondria] + 2,7,10,13-Hexadecatetraenoyl Coenzyme A [mitochondria] + 1.8769e-05 prot_P40939 [extracellular] + 1.8769e-05 prot_P55084 [extracellular] -> acetyl-CoA [mitochondria] + H+ [mitochondria] + NADH [mitochondria] + 5,8,11-Tetradecatrienoyl Coenzyme A [mitochondria] | several | - | HADHA and HADHB | -
Beta Oxidation Fatty Acid (No2) | 6.825e-06 prot_P16219 [extracellular] + pmet_FAOXC204184m [mitochondria] -> (6Z,9Z,12Z,15Z)-octadecatetraenoyl-CoA [mitochondria] + acetyl-CoA [mitochondria] + FADH2 [mitochondria] + H+ [mitochondria] + NADH [mitochondria] | several | - | ACADS | -
Beta Oxidation of Long Chain Fatty Acid (arm) | (7Z,10Z,13Z,16Z)-docosatetraenoyl-CoA + CoA + FAD + H2O + NAD+ -> pmet_FAOXC2242046m | mitochondria | - | ACADM or ACADS | -
Beta Oxidation of Long Chain Fatty Acid (No1) | 1.4468e-05 prot_P11310 [extracellular] + pmet_FAOXC2242046m [mitochondria] -> acetyl-CoA [mitochondria] + arachidonyl-CoA [mitochondria] + FADH2 [mitochondria] + H+ [mitochondria] + NADH [mitochondria] | several | - | ACADM | -
Beta Oxidation of Long Chain Fatty Acid (arm) | arachidonyl-CoA + 9 CoA + 5 FAD + 9 H2O + 9 NAD+ -> pmet_FAOXC204 | mitochondria | - | ACADM or ACADS | -
Beta Oxidation of Long Chain Fatty Acid (No1) | 1.4468e-05 prot_P11310 [extracellular] + pmet_FAOXC204 [mitochondria] -> 10 acetyl-CoA [mitochondria] + 5 FADH2 [mitochondria] + 9 H+ [mitochondria] + 9 NADH [mitochondria] | several | - | ACADM | -
Beta Oxidation of Long Chain Fatty Acid (No2) | 6.825e-06 prot_P16219 [extracellular] + pmet_FAOXC204 [mitochondria] -> 10 acetyl-CoA [mitochondria] + 5 FADH2 [mitochondria] + 9 H+ [mitochondria] + 9 NADH [mitochondria] | several | - | ACADS | -
Beta Oxidation of Long Chain Fatty Acid (No2) | 6.825e-06 prot_P16219 [extracellular] + pmet_FAOXC2242046m [mitochondria] -> acetyl-CoA [mitochondria] + arachidonyl-CoA [mitochondria] + FADH2 [mitochondria] + H+ [mitochondria] + NADH [mitochondria] | several | - | ACADS | -
Beta Oxidation of Long Chain Fatty Acid (arm) | (4Z,7Z,10Z,13Z,16Z)-docosapentaenoyl-CoA + CoA + H2O + NAD+ + O2 -> pmet_FAOXC2252053m | mitochondria | - | ACADM or ACADS | -
Beta Oxidation of Long Chain Fatty Acid (No1) | 1.4468e-05 prot_P11310 [extracellular] + pmet_FAOXC2252053m [mitochondria] -> (5Z,8Z,11Z,14Z,17Z)-eicosapentaenoyl-CoA [mitochondria] + acetyl-CoA [mitochondria] + H+ [mitochondria] + H2O2 [mitochondria] + NADH [mitochondria] | several | - | ACADM | -
Beta Oxidation of Fatty Acid (arm) | (5Z,8Z,11Z,14Z,17Z)-eicosapentaenoyl-CoA + CoA + H2O + NAD+ -> pmet_FAOXC2051843m | mitochondria | - | ACADM or ACADS | -
Beta Oxidation of Fatty Acid (No1) | 1.4468e-05 prot_P11310 [extracellular] + pmet_FAOXC2051843m [mitochondria] -> (6Z,9Z,12Z,15Z)-octadecatetraenoyl-CoA [mitochondria] + acetyl-CoA [mitochondria] + H+ [mitochondria] + NADH [mitochondria] | several | - | ACADM | -
Beta Oxidation of Fatty Acid (No2) | 6.825e-06 prot_P16219 [extracellular] + pmet_FAOXC2051843m [mitochondria] -> (6Z,9Z,12Z,15Z)-octadecatetraenoyl-CoA [mitochondria] + acetyl-CoA [mitochondria] + H+ [mitochondria] + NADH [mitochondria] | several | - | ACADS | -
Beta Oxidation of Long Chain Fatty Acid (No2) | 6.825e-06 prot_P16219 [extracellular] + pmet_FAOXC2252053m [mitochondria] -> (5Z,8Z,11Z,14Z,17Z)-eicosapentaenoyl-CoA [mitochondria] + acetyl-CoA [mitochondria] + H+ [mitochondria] + H2O2 [mitochondria] + NADH [mitochondria] | several | - | ACADS | -
Beta Oxidation of Long Chain Fatty Acid (arm) | (4Z,7Z,10Z,13Z,16Z,19Z)-docosahexaenoyl-CoA + CoA + H2O + NAD+ -> pmet_FAOXC226205m | mitochondria | - | ACADM or ACADS | -
Beta Oxidation of Long Chain Fatty Acid (No1) | 1.4468e-05 prot_P11310 [extracellular] + pmet_FAOXC226205m [mitochondria] -> (5Z,8Z,11Z,14Z,17Z)-eicosapentaenoyl-CoA [mitochondria] + acetyl-CoA [mitochondria] + H+ [mitochondria] + NADH [mitochondria] | several | - | ACADM | -
Beta Oxidation of Long Chain Fatty Acid (No2) | 6.825e-06 prot_P16219 [extracellular] + pmet_FAOXC226205m [mitochondria] -> (5Z,8Z,11Z,14Z,17Z)-eicosapentaenoyl-CoA [mitochondria] + acetyl-CoA [mitochondria] + H+ [mitochondria] + NADH [mitochondria] | several | - | ACADS | -
Beta Oxidation of Long Chain Fatty Acid (arm) | (15Z)-tetracosenoyl-CoA + 3 CoA + 3 H2O + 3 NAD+ + 3 O2 -> pmet_FAOXC241181x | peroxisome | - | (ACAA1 and HSD17B4 and ACOX1) or (ACAA1 and EHHADH and ACOX1) | -
Beta Oxidation of Long Chain Fatty Acid (No1) | 1.4172e-06 prot_Q15067 [extracellular] + 1.4172e-06 prot_P09110 [extracellular] + 1.4172e-06 prot_P51659 [extracellular] + pmet_FAOXC241181x [peroxisome] -> 3 acetyl-CoA [peroxisome] + 3 H+ [peroxisome] + 3 H2O2 [peroxisome] + 3 NADH [peroxisome] + oleoyl-CoA [peroxisome] | several | - | ACAA1 and HSD17B4 and ACOX1 | -
Beta Oxidation of Long Chain Fatty Acid (No2) | 4.5863e-07 prot_Q08426 [extracellular] + 4.5863e-07 prot_Q15067 [extracellular] + 4.5863e-07 prot_P09110 [extracellular] + pmet_FAOXC241181x [peroxisome] -> 3 acetyl-CoA [peroxisome] + 3 H+ [peroxisome] + 3 H2O2 [peroxisome] + 3 NADH [peroxisome] + oleoyl-CoA [peroxisome] | several | - | ACAA1 and EHHADH and ACOX1 | -
Beta Oxidation of Long Chain Fatty Acid (arm) | (9Z,12Z,15Z,18Z)-tetracosatetraenoyl-CoA + CoA + H2O + NAD+ + O2 -> pmet_FAOXC2442246x | peroxisome | - | (ACAA1 and HSD17B4 and ACOX1) or (ACAA1 and EHHADH and ACOX1) | -
Beta Oxidation of Long Chain Fatty Acid (No1) | 1.4172e-06 prot_Q15067 [extracellular] + 1.4172e-06 prot_P09110 [extracellular] + 1.4172e-06 prot_P51659 [extracellular] + pmet_FAOXC2442246x [peroxisome] -> acetyl-CoA [peroxisome] + H+ [peroxisome] + H2O2 [peroxisome] + NADH [peroxisome] + (7Z,10Z,13Z,16Z)-docosatetraenoyl-CoA [peroxisome] | several | - | ACAA1 and HSD17B4 and ACOX1 | -
Beta Oxidation of Long Chain Fatty Acid (No2) | 1.5288e-07 prot_Q08426 [extracellular] + 1.5288e-07 prot_Q15067 [extracellular] + 1.5288e-07 prot_P09110 [extracellular] + pmet_FAOXC2442246x [peroxisome] -> acetyl-CoA [peroxisome] + H+ [peroxisome] + H2O2 [peroxisome] + NADH [peroxisome] + (7Z,10Z,13Z,16Z)-docosatetraenoyl-CoA [peroxisome] | several | - | ACAA1 and EHHADH and ACOX1 | -
Beta Oxidation of Long Chain Fatty Acid (arm) | (9Z,12Z,15Z,18Z,21Z)-tetracosapentaenoyl-CoA + CoA + H2O + NAD+ + O2 -> pmet_FAOXC2452253x | peroxisome | - | (ACAA1 and HSD17B4 and ACOX1) or (ACAA1 and EHHADH and ACOX1) | -
Beta Oxidation of Long Chain Fatty Acid (No1) | 1.4172e-06 prot_Q15067 [extracellular] + 1.4172e-06 prot_P09110 [extracellular] + 1.4172e-06 prot_P51659 [extracellular] + pmet_FAOXC2452253x [peroxisome] -> acetyl-CoA [peroxisome] + H+ [peroxisome] + H2O2 [peroxisome] + NADH [peroxisome] + (7Z,10Z,13Z,16Z,19Z)-docosapentaenoyl-CoA [peroxisome] | several | - | ACAA1 and HSD17B4 and ACOX1 | -
Beta Oxidation of Long Chain Fatty Acid (No2) | 1.5288e-07 prot_Q08426 [extracellular] + 1.5288e-07 prot_Q15067 [extracellular] + 1.5288e-07 prot_P09110 [extracellular] + pmet_FAOXC2452253x [peroxisome] -> acetyl-CoA [peroxisome] + H+ [peroxisome] + H2O2 [peroxisome] + NADH [peroxisome] + (7Z,10Z,13Z,16Z,19Z)-docosapentaenoyl-CoA [peroxisome] | several | - | ACAA1 and EHHADH and ACOX1 | -
Beta Oxidation of Long Chain Fatty Acid (arm) | (6Z,9Z,12Z,15Z,18Z)-tetracosapentaenoyl-CoA + CoA + H2O + NAD+ + O2 -> pmet_FAOXC2452256x | peroxisome | - | (ACAA1 and HSD17B4 and ACOX1) or (ACAA1 and EHHADH and ACOX1) | -
Beta Oxidation of Long Chain Fatty Acid (No1) | 1.4172e-06 prot_Q15067 [extracellular] + 1.4172e-06 prot_P09110 [extracellular] + 1.4172e-06 prot_P51659 [extracellular] + pmet_FAOXC2452256x [peroxisome] -> (4Z,7Z,10Z,13Z,16Z)-docosapentaenoyl-CoA [peroxisome] + acetyl-CoA [peroxisome] + H+ [peroxisome] + H2O2 [peroxisome] + NADH [peroxisome] | several | - | ACAA1 and HSD17B4 and ACOX1 | -
Beta Oxidation of Long Chain Fatty Acid (arm) | (4Z,7Z,10Z,13Z,16Z)-docosapentaenoyl-CoA + CoA + H2O + NAD+ + O2 -> pmet_FAOXC2252053x | peroxisome | - | (ACAA1 and HSD17B4 and ACOX1) or (ACAA1 and EHHADH and ACOX1) | -
Beta Oxidation of Long Chain Fatty Acid (No1) | 1.4172e-06 prot_Q15067 [extracellular] + 1.4172e-06 prot_P09110 [extracellular] + 1.4172e-06 prot_P51659 [extracellular] + pmet_FAOXC2252053x [peroxisome] -> acetyl-CoA [peroxisome] + H+ [peroxisome] + H2O2 [peroxisome] + NADH [peroxisome] + (5Z,8Z,11Z,14Z,17Z)-eicosapentaenoyl-CoA [peroxisome] | several | - | ACAA1 and HSD17B4 and ACOX1 | -
Beta Oxidation of Long Chain Fatty Acid (arm) | CoA + H2O + NAD+ + (5Z,8Z,11Z,14Z,17Z)-eicosapentaenoyl-CoA -> pmet_FAOXC2051843x | peroxisome | - | (ACAA1 and EHHADH and ACOX1) or (ACAA1 and HSD17B4 and ACOX1) | -
Beta Oxidation of Long Chain Fatty Acid (No1) | 1.5288e-07 prot_Q08426 [extracellular] + 1.5288e-07 prot_Q15067 [extracellular] + 1.5288e-07 prot_P09110 [extracellular] + pmet_FAOXC2051843x [peroxisome] -> acetyl-CoA [peroxisome] + H+ [peroxisome] + NADH [peroxisome] + (6Z,9Z,12Z,15Z)-octadecatetraenoyl-CoA [peroxisome] | several | - | ACAA1 and EHHADH and ACOX1 | -
Beta Oxidation of Long Chain Fatty Acid (arm) | 5 CoA + 5 H2O + 5 NAD+ + O2 + (6Z,9Z,12Z,15Z)-octadecatetraenoyl-CoA -> pmet_FAOXC18480x | peroxisome | - | (ACAA1 and HSD17B4 and ACOX1) or (ACAA1 and EHHADH and ACOX1) | -
Beta Oxidation of Long Chain Fatty Acid (No1) | 1.4172e-06 prot_Q15067 [extracellular] + 1.4172e-06 prot_P09110 [extracellular] + 1.4172e-06 prot_P51659 [extracellular] + pmet_FAOXC18480x [peroxisome] -> 5 acetyl-CoA [peroxisome] + 5 H+ [peroxisome] + H2O2 [peroxisome] + 5 NADH [peroxisome] + octanoyl-CoA [peroxisome] | several | - | ACAA1 and HSD17B4 and ACOX1 | -
Beta Oxidation of Long Chain Fatty Acid (No2) | 7.6439e-07 prot_Q08426 [extracellular] + 7.6439e-07 prot_Q15067 [extracellular] + 7.6439e-07 prot_P09110 [extracellular] + pmet_FAOXC18480x [peroxisome] -> 5 acetyl-CoA [peroxisome] + 5 H+ [peroxisome] + H2O2 [peroxisome] + 5 NADH [peroxisome] + octanoyl-CoA [peroxisome] | several | - | ACAA1 and EHHADH and ACOX1 | -
Fatty Acid Beta Oxidation (C18:4->C16:4), Peroxisomal (No1) | CoA [peroxisome] + H2O [peroxisome] + NAD+ [peroxisome] + O2 [peroxisome] + (6Z,9Z,12Z,15Z)-octadecatetraenoyl-CoA [peroxisome] + 1.5288e-07 prot_Q08426 [extracellular] + 1.5288e-07 prot_Q15067 [extracellular] + 1.5288e-07 prot_P09110 [extracellular] + 1.5288e-07 prot_P51659 [extracellular] -> acetyl-CoA [peroxisome] + H+ [peroxisome] + H2O2 [peroxisome] + NADH [peroxisome] + 4,7,10,13-Hexadecatetraenoyl Coenzyme A [peroxisome] | several | - | ACAA1 and EHHADH and HSD17B4 and ACOX1 | -
Fatty Acid Beta Oxidation (C16:4->C16:5), Peroxisomal (No1) | O2 [peroxisome] + 4,7,10,13-Hexadecatetraenoyl Coenzyme A [peroxisome] + 12.8601 prot_Q15067 [extracellular] -> H2O2 [peroxisome] + 2,4,7,10,13-Hexadecapentaenoyl Coenzyme A [peroxisome] | several | - | ACOX1 | -
Fatty Acid Beta Oxidation (C16:5->C16:4), Peroxisomal (No1) | H+ [peroxisome] + NADPH [peroxisome] + 2,4,7,10,13-Hexadecapentaenoyl Coenzyme A [peroxisome] + 2.924e-05 prot_Q9NUI1 [extracellular] -> NADP+ [peroxisome] + 3,7,10,13-Hexadecatetraenoyl Coenzyme A [peroxisome] | several | - | DECR2 | -
Isomerization (C16:4), Peroxisomal (arm) | 3,7,10,13-Hexadecatetraenoyl Coenzyme A -> pmet_FAOXC164x | peroxisome | - | EHHADH or ECI2 | -
Isomerization (C16:4), Peroxisomal (No1) | 1.5288e-07 prot_Q08426 [extracellular] + pmet_FAOXC164x [peroxisome] -> 2,7,10,13-Hexadecatetraenoyl Coenzyme A [peroxisome] | several | - | EHHADH | -
Fatty Acid Beta Oxidation (C16:4->C14:3), Peroxisomal (No1) | CoA [peroxisome] + H2O [peroxisome] + NAD+ [peroxisome] + 2,7,10,13-Hexadecatetraenoyl Coenzyme A [peroxisome] + 1.5288e-07 prot_Q08426 [extracellular] + 1.5288e-07 prot_P09110 [extracellular] + 1.5288e-07 prot_P51659 [extracellular] -> acetyl-CoA [peroxisome] + H+ [peroxisome] + NADH [peroxisome] + 5,8,11-Tetradecatrienoyl Coenzyme A [peroxisome] | several | - | ACAA1 and EHHADH and HSD17B4 | -
Fatty Acid Beta Oxidation (C14:3->C12:3), Peroxisomal (No1) | CoA [peroxisome] + H2O [peroxisome] + NAD+ [peroxisome] + O2 [peroxisome] + 5,8,11-Tetradecatrienoyl Coenzyme A [peroxisome] + 1.5288e-07 prot_Q08426 [extracellular] + 1.5288e-07 prot_Q15067 [extracellular] + 1.5288e-07 prot_P09110 [extracellular] + 1.5288e-07 prot_P51659 [extracellular] -> acetyl-CoA [peroxisome] + H+ [peroxisome] + H2O2 [peroxisome] + NADH [peroxisome] + 3,6,9-Dodecatrienoyl Coenzyme A [peroxisome] | several | - | ACAA1 and EHHADH and HSD17B4 and ACOX1 | -
Isomerization (C12:3), Peroxisomal (arm) | 3,6,9-Dodecatrienoyl Coenzyme A -> pmet_FAOXC123x | peroxisome | - | EHHADH or ECI2 | -
Isomerization (C12:3), Peroxisomal (No1) | 1.5288e-07 prot_Q08426 [extracellular] + pmet_FAOXC123x [peroxisome] -> 2,6,9-Dodecatrienoyl Coenzyme A [peroxisome] | several | - | EHHADH | -
Fatty Acid Beta Oxidation (C12:3->C10:2), Peroxisomal (No1) | CoA [peroxisome] + H2O [peroxisome] + NAD+ [peroxisome] + 2,6,9-Dodecatrienoyl Coenzyme A [peroxisome] + 1.5288e-07 prot_Q08426 [extracellular] + 1.5288e-07 prot_P09110 [extracellular] + 1.5288e-07 prot_P51659 [extracellular] -> acetyl-CoA [peroxisome] + H+ [peroxisome] + NADH [peroxisome] + 4,7-Decadienoyl Coenzyme A [peroxisome] | several | - | ACAA1 and EHHADH and HSD17B4 | -
Fatty Acid Beta Oxidation (C10:2->C10:3), Peroxisomal (No1) | O2 [peroxisome] + 4,7-Decadienoyl Coenzyme A [peroxisome] + 12.8601 prot_Q15067 [extracellular] -> H2O2 [peroxisome] + 2,4,7-Decatrienoyl Coenzyme A [peroxisome] | several | - | ACOX1 | -
Fatty Acid Beta Oxidation (C10:3->C10:2), Peroxisomal (No1) | H+ [peroxisome] + NADPH [peroxisome] + 2,4,7-Decatrienoyl Coenzyme A [peroxisome] + 2.924e-05 prot_Q9NUI1 [extracellular] -> NADP+ [peroxisome] + 3,7-Decadienoyl Coenzyme A [peroxisome] | several | - | DECR2 | -
Isomerization (C10:2), Peroxisomal (arm) | 3,7-Decadienoyl Coenzyme A -> pmet_FAOXC102x | peroxisome | - | EHHADH or ECI2 | -
Isomerization (C10:2), Peroxisomal (No1) | 1.5288e-07 prot_Q08426 [extracellular] + pmet_FAOXC102x [peroxisome] -> 2,7-Decadienoyl Coenzyme A [peroxisome] | several | - | EHHADH | -
Fatty Acid Beta Oxidation (C10:2->C8:1), Peroxisomal (No1) | CoA [peroxisome] + H2O [peroxisome] + NAD+ [peroxisome] + 2,7-Decadienoyl Coenzyme A [peroxisome] + 1.5288e-07 prot_Q08426 [extracellular] + 1.5288e-07 prot_P09110 [extracellular] + 1.5288e-07 prot_P51659 [extracellular] -> acetyl-CoA [peroxisome] + H+ [peroxisome] + NADH [peroxisome] + 5-Octenoyl Coenzyme A [peroxisome] | several | - | ACAA1 and EHHADH and HSD17B4 | -
Fatty Acid Beta Oxidation (C8:1->C6:1), Peroxisomal (No1) | CoA [peroxisome] + H2O [peroxisome] + NAD+ [peroxisome] + O2 [peroxisome] + 5-Octenoyl Coenzyme A [peroxisome] + 1.5288e-07 prot_Q08426 [extracellular] + 1.5288e-07 prot_Q15067 [extracellular] + 1.5288e-07 prot_P09110 [extracellular] + 1.5288e-07 prot_P51659 [extracellular] -> acetyl-CoA [peroxisome] + H+ [peroxisome] + H2O2 [peroxisome] + NADH [peroxisome] + 3-Hexenoyl Coenzyme A [peroxisome] | several | - | ACAA1 and EHHADH and HSD17B4 and ACOX1 | -
Isomerization (C6:1), Peroxisomal (arm) | 3-Hexenoyl Coenzyme A -> pmet_FAOXC61x | peroxisome | - | EHHADH or ECI2 | -
Isomerization (C6:1), Peroxisomal (No1) | 1.5288e-07 prot_Q08426 [extracellular] + pmet_FAOXC61x [peroxisome] -> (2E)-hexenoyl-CoA [peroxisome] | several | - | EHHADH | -
Fatty Acid Beta Oxidation (C6:1->C4:0), Peroxisomal (No1) | (2E)-hexenoyl-CoA [peroxisome] + CoA [peroxisome] + H2O [peroxisome] + NAD+ [peroxisome] + 1.5288e-07 prot_Q08426 [extracellular] + 1.5288e-07 prot_P09110 [extracellular] + 1.5288e-07 prot_P51659 [extracellular] -> acetyl-CoA [peroxisome] + butyryl-CoA [peroxisome] + H+ [peroxisome] + NADH [peroxisome] | several | - | ACAA1 and EHHADH and HSD17B4 | -
Isomerization (C6:1), Peroxisomal (No2) | 1.0175e-05 prot_O75521 [extracellular] + pmet_FAOXC61x [peroxisome] -> (2E)-hexenoyl-CoA [peroxisome] | several | - | ECI2 | -
Isomerization (C10:2), Peroxisomal (No2) | 1.0175e-05 prot_O75521 [extracellular] + pmet_FAOXC102x [peroxisome] -> 2,7-Decadienoyl Coenzyme A [peroxisome] | several | - | ECI2 | -
Isomerization (C12:3), Peroxisomal (No2) | 1.0175e-05 prot_O75521 [extracellular] + pmet_FAOXC123x [peroxisome] -> 2,6,9-Dodecatrienoyl Coenzyme A [peroxisome] | several | - | ECI2 | -
Isomerization (C16:4), Peroxisomal (No2) | 1.0175e-05 prot_O75521 [extracellular] + pmet_FAOXC164x [peroxisome] -> 2,7,10,13-Hexadecatetraenoyl Coenzyme A [peroxisome] | several | - | ECI2 | -
Beta Oxidation of Long Chain Fatty Acid (No2) | 1.4172e-06 prot_Q15067 [extracellular] + 1.4172e-06 prot_P09110 [extracellular] + 1.4172e-06 prot_P51659 [extracellular] + pmet_FAOXC2051843x [peroxisome] -> acetyl-CoA [peroxisome] + H+ [peroxisome] + NADH [peroxisome] + (6Z,9Z,12Z,15Z)-octadecatetraenoyl-CoA [peroxisome] | several | - | ACAA1 and HSD17B4 and ACOX1 | -
Beta Oxidation of Long Chain Fatty Acid (No2) | 1.5288e-07 prot_Q08426 [extracellular] + 1.5288e-07 prot_Q15067 [extracellular] + 1.5288e-07 prot_P09110 [extracellular] + pmet_FAOXC2252053x [peroxisome] -> acetyl-CoA [peroxisome] + H+ [peroxisome] + H2O2 [peroxisome] + NADH [peroxisome] + (5Z,8Z,11Z,14Z,17Z)-eicosapentaenoyl-CoA [peroxisome] | several | - | ACAA1 and EHHADH and ACOX1 | -
Fatty Acid Beta Oxidation (C22:5->C22:6), Peroxisomal (No1) | (4Z,7Z,10Z,13Z,16Z)-docosapentaenoyl-CoA [peroxisome] + O2 [peroxisome] + 12.8601 prot_Q15067 [extracellular] -> H2O2 [peroxisome] + 2,4,7,10,13,16-Docosahexenoyl Coenzyme A [peroxisome] | several | - | ACOX1 | -
Fatty Acid Beta Oxidation (C22:6->C22:5), Peroxisomal (No1) | H+ [peroxisome] + NADPH [peroxisome] + 2,4,7,10,13,16-Docosahexenoyl Coenzyme A [peroxisome] + 2.924e-05 prot_Q9NUI1 [extracellular] -> NADP+ [peroxisome] + 3,7,10,13,16-Docosapentenoyl Coenzyme A [peroxisome] | several | - | DECR2 | -
Isomerization (C22:5), Peroxisomal (arm) | 3,7,10,13,16-Docosapentenoyl Coenzyme A -> pmet_FAOXC225x | peroxisome | - | EHHADH or ECI2 | -
Isomerization (C22:5), Peroxisomal (No1) | 1.5288e-07 prot_Q08426 [extracellular] + pmet_FAOXC225x [peroxisome] -> 2,7,10,13,16-Docosapentenoyl Coenzyme A [peroxisome] | several | - | EHHADH | -
Fatty Acid Beta Oxidation (C22:5->C20:4), Peroxisomal (No1) | CoA [peroxisome] + H2O [peroxisome] + NAD+ [peroxisome] + 2,7,10,13,16-Docosapentenoyl Coenzyme A [peroxisome] + 1.5288e-07 prot_Q08426 [extracellular] + 1.5288e-07 prot_P09110 [extracellular] + 1.5288e-07 prot_P51659 [extracellular] -> acetyl-CoA [peroxisome] + H+ [peroxisome] + NADH [peroxisome] + 5,8,11,14-Eicosatetraenoyl Coenzyme A [peroxisome] | several | - | ACAA1 and EHHADH and HSD17B4 | -
Fatty Acid Beta Oxidation (C20:4->C20:5), Peroxisomal (No1) | O2 [peroxisome] + 5,8,11,14-Eicosatetraenoyl Coenzyme A [peroxisome] + 12.8601 prot_Q15067 [extracellular] -> H2O2 [peroxisome] + 2,5,8,11,14-Eicosapentaenoyl Coenzyme A [peroxisome] | several | - | ACOX1 | -
Fatty Acid Beta Oxidation (C20:5->C18:4), Peroxisomal (No1) | CoA [peroxisome] + H2O [peroxisome] + NAD+ [peroxisome] + 2,5,8,11,14-Eicosapentaenoyl Coenzyme A [peroxisome] + 1.5288e-07 prot_Q08426 [extracellular] + 1.5288e-07 prot_P09110 [extracellular] + 1.5288e-07 prot_P51659 [extracellular] -> acetyl-CoA [peroxisome] + H+ [peroxisome] + NADH [peroxisome] + 3,6,9,12-Octadecatetraenoyl Coenzyme A [peroxisome] | several | - | ACAA1 and EHHADH and HSD17B4 | -
Isomerization (C18:4), Peroxisomal (arm) | 3,6,9,12-Octadecatetraenoyl Coenzyme A -> pmet_FAOXC184x | peroxisome | - | EHHADH or ECI2 | -
Isomerization (C18:4), Peroxisomal (No1) | 1.5288e-07 prot_Q08426 [extracellular] + pmet_FAOXC184x [peroxisome] -> 2,6,9,12-Octadecatetraenoyl Coenzyme A [peroxisome] | several | - | EHHADH | -
Fatty Acid Beta Oxidation (C18:4->C16:3), Peroxisomal (No1) | CoA [peroxisome] + H2O [peroxisome] + NAD+ [peroxisome] + 2,6,9,12-Octadecatetraenoyl Coenzyme A [peroxisome] + 1.5288e-07 prot_Q08426 [extracellular] + 1.5288e-07 prot_P09110 [extracellular] + 1.5288e-07 prot_P51659 [extracellular] -> acetyl-CoA [peroxisome] + H+ [peroxisome] + NADH [peroxisome] + 4,7,10-Hexadecatrienoyl Coenzyme A [peroxisome] | several | - | ACAA1 and EHHADH and HSD17B4 | -
Fatty Acid Beta Oxidation (C16:3->C16:4), Peroxisomal (No1) | O2 [peroxisome] + 4,7,10-Hexadecatrienoyl Coenzyme A [peroxisome] + 12.8601 prot_Q15067 [extracellular] -> H2O2 [peroxisome] + 2,4,7,10-Hexadecatetraenoyl Coenzyme A [peroxisome] | several | - | ACOX1 | -
Fatty Acid Beta Oxidation (C16:4->C16:3), Peroxisomal (No1) | H+ [peroxisome] + NADPH [peroxisome] + 2,4,7,10-Hexadecatetraenoyl Coenzyme A [peroxisome] + 2.924e-05 prot_Q9NUI1 [extracellular] -> NADP+ [peroxisome] + 3,7,10-Hexadecatrienoyl Coenzyme A [peroxisome] | several | - | DECR2 | -
Isomerization (C16:3), Peroxisomal (arm) | 3,7,10-Hexadecatrienoyl Coenzyme A -> pmet_FAOXC163x | peroxisome | - | EHHADH or ECI2 | -
Isomerization (C16:3), Peroxisomal (No1) | 1.5288e-07 prot_Q08426 [extracellular] + pmet_FAOXC163x [peroxisome] -> 2,7,10-Hexadecatrienoyl Coenzyme A [peroxisome] | several | - | EHHADH | -
Fatty Acid Beta Oxidation (C16:3->C14:2), Peroxisomal (No1) | CoA [peroxisome] + H2O [peroxisome] + NAD+ [peroxisome] + 2,7,10-Hexadecatrienoyl Coenzyme A [peroxisome] + 1.5288e-07 prot_Q08426 [extracellular] + 1.5288e-07 prot_P09110 [extracellular] + 1.5288e-07 prot_P51659 [extracellular] -> acetyl-CoA [peroxisome] + H+ [peroxisome] + NADH [peroxisome] + 5,8-Tetradecadienoyl Coenzyme A [peroxisome] | several | - | ACAA1 and EHHADH and HSD17B4 | -
Fatty Acid Beta Oxidation (C14:2->C12:2), Peroxisomal (No1) | CoA [peroxisome] + H2O [peroxisome] + NAD+ [peroxisome] + O2 [peroxisome] + 5,8-Tetradecadienoyl Coenzyme A [peroxisome] + 1.5288e-07 prot_Q08426 [extracellular] + 1.5288e-07 prot_Q15067 [extracellular] + 1.5288e-07 prot_P09110 [extracellular] + 1.5288e-07 prot_P51659 [extracellular] -> acetyl-CoA [peroxisome] + H+ [peroxisome] + H2O2 [peroxisome] + NADH [peroxisome] + 3,6-Dodecadienoyl Coenzyme A [peroxisome] | several | - | ACAA1 and EHHADH and HSD17B4 and ACOX1 | -
Isomerization (C12:2), Peroxisomal (arm) | 3,6-Dodecadienoyl Coenzyme A -> pmet_FAOXC122x | peroxisome | - | EHHADH or ECI2 | -
Isomerization (C12:2), Peroxisomal (No1) | 1.5288e-07 prot_Q08426 [extracellular] + pmet_FAOXC122x [peroxisome] -> 2,6-Dodecadienoyl Coenzyme A [peroxisome] | several | - | EHHADH | -
Fatty Acid Beta Oxidation (C12:2->C10:1), Peroxisomal (No1) | CoA [peroxisome] + H2O [peroxisome] + NAD+ [peroxisome] + 2,6-Dodecadienoyl Coenzyme A [peroxisome] + 1.5288e-07 prot_Q08426 [extracellular] + 1.5288e-07 prot_P09110 [extracellular] + 1.5288e-07 prot_P51659 [extracellular] -> 4-cis-decenoyl-CoA [peroxisome] + acetyl-CoA [peroxisome] + H+ [peroxisome] + NADH [peroxisome] | several | - | ACAA1 and EHHADH and HSD17B4 | -
RE1519X (arm) | 4-cis-decenoyl-CoA + FAD -> pmet_RE1519X | peroxisome | - | ACOX3 or ACOX1 | -
RE1519X (No1) | 12.8601 prot_O15254 [extracellular] + pmet_RE1519X [peroxisome] -> 2-trans-4-cis-decadienoyl-CoA [peroxisome] + FADH2 [peroxisome] | several | - | ACOX3 | -
Fatty Acid Beta Oxidation (C10:2->C10:1), Peroxisomal (No1) | 2-trans-4-cis-decadienoyl-CoA [peroxisome] + H+ [peroxisome] + NADPH [peroxisome] + 2.924e-05 prot_Q9NUI1 [extracellular] -> NADP+ [peroxisome] + trans-3-decenoyl-CoA [peroxisome] | several | - | DECR2 | -
RE1519X (reversible) (arm) | 2-trans-4-cis-decadienoyl-CoA + FADH2 -> pmet_RE1519X_REV | peroxisome | - | ACOX3 or ACOX1 | -
RE1519X (reversible) (No1) | 12.8601 prot_O15254 [extracellular] + pmet_RE1519X_REV [peroxisome] -> 4-cis-decenoyl-CoA [peroxisome] + FAD [peroxisome] | several | - | ACOX3 | -
Fatty Acid Beta Oxidation (C10:1->C10:2), Peroxisomal (No1) | 4-cis-decenoyl-CoA [peroxisome] + O2 [peroxisome] + 12.8601 prot_Q15067 [extracellular] -> 2-trans-4-cis-decadienoyl-CoA [peroxisome] + H2O2 [peroxisome] | several | - | ACOX1 | -
RE1519X (reversible) (No2) | 12.8601 prot_Q15067 [extracellular] + pmet_RE1519X_REV [peroxisome] -> 4-cis-decenoyl-CoA [peroxisome] + FAD [peroxisome] | several | - | ACOX1 | -
RE1519X (No2) | 12.8601 prot_Q15067 [extracellular] + pmet_RE1519X [peroxisome] -> 2-trans-4-cis-decadienoyl-CoA [peroxisome] + FADH2 [peroxisome] | several | - | ACOX1 | -
Isomerization (C12:2), Peroxisomal (No2) | 1.0175e-05 prot_O75521 [extracellular] + pmet_FAOXC122x [peroxisome] -> 2,6-Dodecadienoyl Coenzyme A [peroxisome] | several | - | ECI2 | -
Isomerization (C16:3), Peroxisomal (No2) | 1.0175e-05 prot_O75521 [extracellular] + pmet_FAOXC163x [peroxisome] -> 2,7,10-Hexadecatrienoyl Coenzyme A [peroxisome] | several | - | ECI2 | -
Isomerization (C18:4), Peroxisomal (No2) | 1.0175e-05 prot_O75521 [extracellular] + pmet_FAOXC184x [peroxisome] -> 2,6,9,12-Octadecatetraenoyl Coenzyme A [peroxisome] | several | - | ECI2 | -
Isomerization (C22:5), Peroxisomal (No2) | 1.0175e-05 prot_O75521 [extracellular] + pmet_FAOXC225x [peroxisome] -> 2,7,10,13,16-Docosapentenoyl Coenzyme A [peroxisome] | several | - | ECI2 | -
Beta Oxidation of Long Chain Fatty Acid (No2) | 1.5288e-07 prot_Q08426 [extracellular] + 1.5288e-07 prot_Q15067 [extracellular] + 1.5288e-07 prot_P09110 [extracellular] + pmet_FAOXC2452256x [peroxisome] -> (4Z,7Z,10Z,13Z,16Z)-docosapentaenoyl-CoA [peroxisome] + acetyl-CoA [peroxisome] + H+ [peroxisome] + H2O2 [peroxisome] + NADH [peroxisome] | several | - | ACAA1 and EHHADH and ACOX1 | -
Beta Oxidation of Long Chain Fatty Acid (arm) | (6Z,9Z,12Z,15Z,18Z,21Z)-tetracosahexaenoyl-CoA + CoA + H2O + NAD+ + O2 -> pmet_FAOXC246226x | peroxisome | - | (ACAA1 and HSD17B4 and ACOX1) or (ACAA1 and EHHADH and ACOX1) | -
Beta Oxidation of Long Chain Fatty Acid (No1) | 1.4172e-06 prot_Q15067 [extracellular] + 1.4172e-06 prot_P09110 [extracellular] + 1.4172e-06 prot_P51659 [extracellular] + pmet_FAOXC246226x [peroxisome] -> (4Z,7Z,10Z,13Z,16Z,19Z)-docosahexaenoyl-CoA [peroxisome] + acetyl-CoA [peroxisome] + H+ [peroxisome] + H2O2 [peroxisome] + NADH [peroxisome] | several | - | ACAA1 and HSD17B4 and ACOX1 | -
Beta Oxidation of Long Chain Fatty Acid (arm) | (4Z,7Z,10Z,13Z,16Z,19Z)-docosahexaenoyl-CoA + CoA + H2O + NAD+ -> pmet_FAOXC226205x | peroxisome | - | (ACAA1 and HSD17B4 and ACOX1) or (ACAA1 and EHHADH and ACOX1) | -
Beta Oxidation of Long Chain Fatty Acid (No1) | 1.4172e-06 prot_Q15067 [extracellular] + 1.4172e-06 prot_P09110 [extracellular] + 1.4172e-06 prot_P51659 [extracellular] + pmet_FAOXC226205x [peroxisome] -> acetyl-CoA [peroxisome] + H+ [peroxisome] + NADH [peroxisome] + (5Z,8Z,11Z,14Z,17Z)-eicosapentaenoyl-CoA [peroxisome] | several | - | ACAA1 and HSD17B4 and ACOX1 | -
Beta Oxidation of Long Chain Fatty Acid (No2) | 1.5288e-07 prot_Q08426 [extracellular] + 1.5288e-07 prot_Q15067 [extracellular] + 1.5288e-07 prot_P09110 [extracellular] + pmet_FAOXC226205x [peroxisome] -> acetyl-CoA [peroxisome] + H+ [peroxisome] + NADH [peroxisome] + (5Z,8Z,11Z,14Z,17Z)-eicosapentaenoyl-CoA [peroxisome] | several | - | ACAA1 and EHHADH and ACOX1 | -
Beta Oxidation of Long Chain Fatty Acid (No2) | 1.5288e-07 prot_Q08426 [extracellular] + 1.5288e-07 prot_Q15067 [extracellular] + 1.5288e-07 prot_P09110 [extracellular] + pmet_FAOXC246226x [peroxisome] -> (4Z,7Z,10Z,13Z,16Z,19Z)-docosahexaenoyl-CoA [peroxisome] + acetyl-CoA [peroxisome] + H+ [peroxisome] + H2O2 [peroxisome] + NADH [peroxisome] | several | - | ACAA1 and EHHADH and ACOX1 | -
Beta Oxidation of Long Chain Fatty Acid (arm) | CoA + H2O + hexacosanoyl-CoA + NAD+ + O2 -> pmet_FAOXC260240x | peroxisome | - | (ACAA1 and HSD17B4 and ACOX1) or (ACAA1 and EHHADH and ACOX1) | -
Beta Oxidation of Long Chain Fatty Acid (No1) | 1.4172e-06 prot_Q15067 [extracellular] + 1.4172e-06 prot_P09110 [extracellular] + 1.4172e-06 prot_P51659 [extracellular] + pmet_FAOXC260240x [peroxisome] -> acetyl-CoA [peroxisome] + H+ [peroxisome] + H2O2 [peroxisome] + NADH [peroxisome] + tetracosanoyl-CoA [peroxisome] | several | - | ACAA1 and HSD17B4 and ACOX1 | -
Beta Oxidation of Long Chain Fatty Acid (arm) | 2 CoA + 2 H2O + 2 NAD+ + 2 O2 + tetracosanoyl-CoA -> pmet_FAOXC240200x | peroxisome | - | (ACAA1 and HSD17B4 and ACOX1) or (ACAA1 and EHHADH and ACOX1) | -
Beta Oxidation of Long Chain Fatty Acid (No1) | 1.4172e-06 prot_Q15067 [extracellular] + 1.4172e-06 prot_P09110 [extracellular] + 1.4172e-06 prot_P51659 [extracellular] + pmet_FAOXC240200x [peroxisome] -> 2 acetyl-CoA [peroxisome] + eicosanoyl-CoA [peroxisome] + 2 H+ [peroxisome] + 2 H2O2 [peroxisome] + 2 NADH [peroxisome] | several | - | ACAA1 and HSD17B4 and ACOX1 | -
Beta Oxidation of Long Chain Fatty Acid (arm) | CoA + eicosanoyl-CoA + H2O + NAD+ + O2 -> pmet_FAOXC200180x | peroxisome | - | (ACAA1 and HSD17B4 and ACOX1) or (ACAA1 and EHHADH and ACOX1) | -
Beta Oxidation of Long Chain Fatty Acid (No1) | 1.4172e-06 prot_Q15067 [extracellular] + 1.4172e-06 prot_P09110 [extracellular] + 1.4172e-06 prot_P51659 [extracellular] + pmet_FAOXC200180x [peroxisome] -> acetyl-CoA [peroxisome] + H+ [peroxisome] + H2O2 [peroxisome] + NADH [peroxisome] + stearoyl-CoA [peroxisome] | several | - | ACAA1 and HSD17B4 and ACOX1 | -
Beta Oxidation of Long Chain Fatty Acid (arm) | CoA + H2O + NAD+ + O2 + stearoyl-CoA -> pmet_FAOXC180x | peroxisome | - | (ACAA1 and HSD17B4 and ACOX1) or (ACAA1 and EHHADH and ACOX1) | -
Beta Oxidation of Long Chain Fatty Acid (No1) | 1.4172e-06 prot_Q15067 [extracellular] + 1.4172e-06 prot_P09110 [extracellular] + 1.4172e-06 prot_P51659 [extracellular] + pmet_FAOXC180x [peroxisome] -> acetyl-CoA [peroxisome] + H+ [peroxisome] + H2O2 [peroxisome] + NADH [peroxisome] + palmitoyl-CoA [peroxisome] | several | - | ACAA1 and HSD17B4 and ACOX1 | -
Beta Oxidation of Long Chain Fatty Acid (No2) | 1.5288e-07 prot_Q08426 [extracellular] + 1.5288e-07 prot_Q15067 [extracellular] + 1.5288e-07 prot_P09110 [extracellular] + pmet_FAOXC180x [peroxisome] -> acetyl-CoA [peroxisome] + H+ [peroxisome] + H2O2 [peroxisome] + NADH [peroxisome] + palmitoyl-CoA [peroxisome] | several | - | ACAA1 and EHHADH and ACOX1 | -
Beta Oxidation of Long Chain Fatty Acid (No2) | 1.5288e-07 prot_Q08426 [extracellular] + 1.5288e-07 prot_Q15067 [extracellular] + 1.5288e-07 prot_P09110 [extracellular] + pmet_FAOXC200180x [peroxisome] -> acetyl-CoA [peroxisome] + H+ [peroxisome] + H2O2 [peroxisome] + NADH [peroxisome] + stearoyl-CoA [peroxisome] | several | - | ACAA1 and EHHADH and ACOX1 | -
Beta Oxidation of Long Chain Fatty Acid (No2) | 3.0575e-07 prot_Q08426 [extracellular] + 3.0575e-07 prot_Q15067 [extracellular] + 3.0575e-07 prot_P09110 [extracellular] + pmet_FAOXC240200x [peroxisome] -> 2 acetyl-CoA [peroxisome] + eicosanoyl-CoA [peroxisome] + 2 H+ [peroxisome] + 2 H2O2 [peroxisome] + 2 NADH [peroxisome] | several | - | ACAA1 and EHHADH and ACOX1 | -
Fatty Acid Beta Oxidation (C24->C22), Peroxisomal (No1) | CoA [peroxisome] + H2O [peroxisome] + NAD+ [peroxisome] + O2 [peroxisome] + tetracosanoyl-CoA [peroxisome] + 1.5288e-07 prot_Q08426 [extracellular] + 1.5288e-07 prot_Q15067 [extracellular] + 1.5288e-07 prot_P09110 [extracellular] + 1.5288e-07 prot_P51659 [extracellular] -> acetyl-CoA [peroxisome] + docosanoyl-CoA [peroxisome] + H+ [peroxisome] + H2O2 [peroxisome] + NADH [peroxisome] | several | - | ACAA1 and EHHADH and HSD17B4 and ACOX1 | -
Fatty Acid Beta Oxidation (C22->C20), Peroxisomal (No1) | CoA [peroxisome] + docosanoyl-CoA [peroxisome] + H2O [peroxisome] + NAD+ [peroxisome] + O2 [peroxisome] + 1.5288e-07 prot_Q08426 [extracellular] + 1.5288e-07 prot_Q15067 [extracellular] + 1.5288e-07 prot_P09110 [extracellular] + 1.5288e-07 prot_P51659 [extracellular] -> acetyl-CoA [peroxisome] + eicosanoyl-CoA [peroxisome] + H+ [peroxisome] + H2O2 [peroxisome] + NADH [peroxisome] | several | - | ACAA1 and EHHADH and HSD17B4 and ACOX1 | -

Subsystem: Fatty acid oxidation